glyoxylate cycle in an organism or community that the file does not name
Subsystem of Leptolyngbya_sp.O-77 (paromita98/RECONSTRUCTION-OF-GENOME-SCALE-METABOLIC-MODEL), a genome-scale metabolic model of an organism or community that the file does not name. It holds 9 reactions and 3 genes.

1. (S)-malate:NAD+ oxidoreductase (rxn00248_c0), EC 1.1.1.37
   NAD + L-Malate <=> H+ + NADH + Oxaloacetate  (cytosol)
   Genes: NZ_AP017367_1_4465484_4464633
   KEGG R00342; MetaNetX MNXR101439

2. acetyl-CoA:oxaloacetate C-acetyltransferase (thioester-hydrolysing) (rxn00256_c0), EC 2.3.3.3, 2.3.3.16, 2.3.3.1, 4.1.3.7
   H2O + Acetyl-CoA + Oxaloacetate => H+ + CoA + Citrate  (cytosol)
   Genes: NZ_AP017367_1_415757_414648
   KEGG R00351; MetaNetX MNXR96920

3. citrate hydroxymutase (rxn00973_c0), EC 4.2.1.3, 4.2.1.4
   Citrate <=> Isocitrate  (cytosol)
   Genes: NZ_AP017367_1_398996_396423
   KEGG R01324; MetaNetX MNXR95384

4. isocitrate hydro-lyase (cis-aconitate-forming) (rxn01388_c0), EC 4.2.1.3, 4.2.1.4
   Isocitrate <=> H2O + cis-Aconitate  (cytosol)
   Genes: NZ_AP017367_1_398996_396423
   KEGG R01900; MetaNetX MNXR95387

5. citrate hydro-lyase (cis-aconitate-forming) (rxn00974_c0), EC 4.2.1.3, 4.2.1.4
   Citrate <=> H2O + cis-Aconitate  (cytosol)
   Genes: NZ_AP017367_1_398996_396423
   KEGG R01325; MetaNetX MNXR95386

6. isocitrate hydro-lyase (cis-aconitate-forming) (rxn15280_c0), EC 4.2.1.3, 4.2.1.4
   D-threo-Isocitric acid <=> H2O + cis-Aconitate  (cytosol)
   Genes: NZ_AP017367_1_398996_396423

7. isocitrate hydro-lyase (cis-aconitate-forming) (rxn15281_c0), EC 4.2.1.3, 4.2.1.4
   D-erythro-Isocitric acid <=> H2O + cis-Aconitate  (cytosol)
   Genes: NZ_AP017367_1_398996_396423

8. citrate hydroxymutase (rxn15171_c0), EC 4.2.1.3, 4.2.1.4
   Citrate <=> D-threo-Isocitric acid  (cytosol)
   Genes: NZ_AP017367_1_398996_396423

9. citrate hydroxymutase (rxn15172_c0), EC 4.2.1.3, 4.2.1.4
   Citrate <=> D-erythro-Isocitric acid  (cytosol)
   Genes: NZ_AP017367_1_398996_396423